Biosynthesis of cofactors - Xanthomonas oryzae pv. oryzae MAFF 311018 (part 1 of 2)
KEGG pathway xom01240
Organism: Xanthomonas oryzae pv. oryzae MAFF 311018 (Prokaryotes > Bacteria > other Gammaproteobacteria > Xanthomonas)
Derived from the reference map by orthology, which does not show that the pathway is active here.
Class: Pathway map

## Heme biosynthesis, plants and bacteria, glutamate => heme (module M00121, complete in this genome)
Step 1: L-Glutamate => L-Glutamyl-tRNA(Glu). tRNA(Glu) + L-Glutamate + ATP <=> L-Glutamyl-tRNA(Glu) + Diphosphate + AMP (R05578, EC 6.1.1.17). Catalysed by glutamyl-tRNA synthetase: XOO1394.
Step 2: L-Glutamyl-tRNA(Glu) => (S)-4-Amino-5-oxopentanoate. L-Glutamyl-tRNA(Glu) + NADPH + H+ <=> (S)-4-Amino-5-oxopentanoate + tRNA(Glu) + NADP+ (R04109, EC 1.2.1.70). Catalysed by glutamyl-tRNA reductase: XOO3409.
Step 3: (S)-4-Amino-5-oxopentanoate => 5-Aminolevulinate. 5-Aminolevulinate <=> (S)-4-Amino-5-oxopentanoate (R02272, EC 5.4.3.8). Catalysed by glutamate-1-semialdehyde 2,1-aminomutase: XOO1128.
Step 4: 5-Aminolevulinate => Porphobilinogen. 2 5-Aminolevulinate <=> Porphobilinogen + 2 H2O (R00036, EC 4.2.1.24). Catalysed by porphobilinogen synthase: XOO0365.
Step 5: Porphobilinogen => Hydroxymethylbilane. 4 Porphobilinogen + H2O <=> Hydroxymethylbilane + 4 Ammonia (R00084, EC 2.5.1.61). Catalysed by hydroxymethylbilane synthase: XOO3778.
Step 6: Hydroxymethylbilane => Uroporphyrinogen III. Hydroxymethylbilane <=> Uroporphyrinogen III + H2O (R03165, EC 4.2.1.75). Catalysed by uroporphyrinogen-III synthase: XOO3862.
Step 7: Uroporphyrinogen III => Coproporphyrinogen III. Uroporphyrinogen III <=> Coproporphyrinogen III + 4 CO2 (R03197, EC 4.1.1.37). Catalysed by uroporphyrinogen decarboxylase: XOO1141.
Step 8: Coproporphyrinogen III => Protoporphyrinogen IX. Coproporphyrinogen III + Oxygen <=> Protoporphyrinogen IX + 2 CO2 + 2 H2O (R03220, EC 1.3.3.3). Catalysed by coproporphyrinogen III oxidase: XOO4002.
Step 9: Protoporphyrinogen IX => Protoporphyrin. Protoporphyrinogen IX + 3 Acceptor <=> Protoporphyrin + 3 Reduced acceptor (R12605, EC 1.3.99.-). Catalysed by protoporphyrinogen IX oxidase: XOO1845.
Step 10: Protoporphyrin => Heme. Protoporphyrin + Fe2+ <=> Heme + 2 H+ (R00310, EC 4.98.1.1). Catalysed by protoporphyrin/coproporphyrin ferrochelatase: XOO4154.

## Riboflavin biosynthesis, plants and bacteria, GTP => riboflavin/FMN/FAD (module M00125, complete in this genome)
Step 1: GTP => 2,5-Diamino-6-(5-phospho-D-ribosylamino)pyrimidin-4(3H)-one. GTP + 4 H2O <=> Formate + 2,5-Diamino-6-(5-phospho-D-ribosylamino)pyrimidin-4(3H)-one + 2 Orthophosphate (R00425, EC 3.5.4.25). Catalysed by GTP cyclohydrolase II: XOO0555; 3,4-dihydroxy 2-butanone 4-phosphate synthase / GTP cyclohydrolase II: XOO3632.
Step 2: 2,5-Diamino-6-(5-phospho-D-ribosylamino)pyrimidin-4(3H)-one => 5-Amino-6-(5'-phosphoribosylamino)uracil. 2,5-Diamino-6-(5-phospho-D-ribosylamino)pyrimidin-4(3H)-one + H2O <=> 5-Amino-6-(5'-phosphoribosylamino)uracil + Ammonia (R03459, EC 3.5.4.26). Catalysed by diaminohydroxyphosphoribosylaminopyrimidine deaminase / 5-amino-6-(5-phosphoribosylamino)uracil reductase: XOO3635.
Step 3: 5-Amino-6-(5'-phosphoribosylamino)uracil => 5-Amino-6-(5'-phospho-D-ribitylamino)uracil. 5-Amino-6-(5'-phospho-D-ribitylamino)uracil + NADP+ <=> 5-Amino-6-(5'-phosphoribosylamino)uracil + NADPH + H+ (R03458, EC 1.1.1.193). Catalysed by diaminohydroxyphosphoribosylaminopyrimidine deaminase / 5-amino-6-(5-phosphoribosylamino)uracil reductase: XOO3635.
Step 4: 5-Amino-6-(5'-phospho-D-ribitylamino)uracil => 5-Amino-6-(1-D-ribitylamino)uracil. 5-Amino-6-(5'-phospho-D-ribitylamino)uracil + H2O <=> 5-Amino-6-(1-D-ribitylamino)uracil + Orthophosphate (R07280, EC 3.1.3.104). Catalysed by FMN hydrolase / 5-amino-6-(5-phospho-D-ribitylamino)uracil phosphatase: XOO0414.
Step 5: New starting compound: D-Ribulose 5-phosphate => L-3,4-Dihydroxybutan-2-one 4-phosphate. D-Ribulose 5-phosphate <=> L-3,4-Dihydroxybutan-2-one 4-phosphate + Formate (R07281, EC 4.1.99.12). Catalysed by 3,4-dihydroxy 2-butanone 4-phosphate synthase / GTP cyclohydrolase II: XOO3632.
Step 6: 5-Amino-6-(1-D-ribitylamino)uracil + L-3,4-Dihydroxybutan-2-one 4-phosphate => 6,7-Dimethyl-8-(D-ribityl)lumazine. 5-Amino-6-(1-D-ribitylamino)uracil + L-3,4-Dihydroxybutan-2-one 4-phosphate <=> 6,7-Dimethyl-8-(D-ribityl)lumazine + 2 H2O + Orthophosphate (R04457, EC 2.5.1.78). Catalysed by 6,7-dimethyl-8-ribityllumazine synthase: XOO3631.
Step 7: 6,7-Dimethyl-8-(D-ribityl)lumazine => Riboflavin. 2 6,7-Dimethyl-8-(D-ribityl)lumazine <=> Riboflavin + 5-Amino-6-(1-D-ribitylamino)uracil (R00066, EC 2.5.1.9). Catalysed by riboflavin synthase: XOO3633.
Step 8: Riboflavin => FMN. ATP + Riboflavin <=> ADP + FMN (R00549, EC 2.7.1.26). Catalysed by riboflavin kinase / FMN adenylyltransferase: XOO1511.
Step 9: FMN => FAD. ATP + FMN <=> Diphosphate + FAD (R00161, EC 2.7.7.2). Catalysed by riboflavin kinase / FMN adenylyltransferase: XOO1511.

## Siroheme biosynthesis, glutamyl-tRNA => siroheme (module M00846, complete in this genome)
Step 1: L-Glutamyl-tRNA(Glu) => (S)-4-Amino-5-oxopentanoate. Reaction R04109 (XOO3409), as in step 2 of module M00121.
Step 2: (S)-4-Amino-5-oxopentanoate => 5-Aminolevulinate. Reaction R02272 (XOO1128), as in step 3 of module M00121.
Step 3: 5-Aminolevulinate => Porphobilinogen. Reaction R00036 (XOO0365), as in step 4 of module M00121.
Step 4: Porphobilinogen => Hydroxymethylbilane. Reaction R00084 (XOO3778), as in step 5 of module M00121.
Step 5: Hydroxymethylbilane => Uroporphyrinogen III. Reaction R03165 (XOO3862), as in step 6 of module M00121.
Step 6: Uroporphyrinogen III => Precorrin 2. 2 S-Adenosyl-L-methionine + Uroporphyrinogen III <=> 2 S-Adenosyl-L-homocysteine + Precorrin 2 (R03194, EC 2.1.1.107). Catalysed by uroporphyrin-III C-methyltransferase / precorrin-2 dehydrogenase / sirohydrochlorin ferrochelatase: XOO3208; uroporphyrin-III C-methyltransferase: XOO3861.
Step 7: Precorrin 2 => Sirohydrochlorin. Precorrin 2 + NAD+ <=> Sirohydrochlorin + NADH + H+ (R03947, EC 1.3.1.76). Catalysed by uroporphyrin-III C-methyltransferase / precorrin-2 dehydrogenase / sirohydrochlorin ferrochelatase: XOO3208; precorrin-2 dehydrogenase: XOO2947.
Step 8: Sirohydrochlorin => Siroheme. Siroheme + 2 H+ <=> Fe2+ + Sirohydrochlorin (R02864, EC 4.99.1.4). Catalysed by uroporphyrin-III C-methyltransferase / precorrin-2 dehydrogenase / sirohydrochlorin ferrochelatase: XOO3208.

## Tetrahydrofolate biosynthesis, GTP => THF (module M00126, complete in this genome)
Step 1: GTP => Formamidopyrimidine nucleoside triphosphate. GTP + H2O <=> Formamidopyrimidine nucleoside triphosphate (R00428, EC 3.5.4.16). Catalysed by GTP cyclohydrolase IA: XOO4336; GTP cyclohydrolase IB: XOO2248.
Step 2: Formamidopyrimidine nucleoside triphosphate => 2,5-Diaminopyrimidine nucleoside triphosphate. Formamidopyrimidine nucleoside triphosphate + H2O <=> 2,5-Diaminopyrimidine nucleoside triphosphate + Formate (R05046, EC 3.5.4.16). Catalysed by GTP cyclohydrolase IA: XOO4336; GTP cyclohydrolase IB: XOO2248.
Step 3: 2,5-Diaminopyrimidine nucleoside triphosphate <=> 2,5-Diamino-6-(5'-triphosphoryl-3',4'-trihydroxy-2'-oxopentyl)-amino-4-oxopyrimidine (R05048, EC 3.5.4.16). Catalysed by GTP cyclohydrolase IA: XOO4336; GTP cyclohydrolase IB: XOO2248.
Step 4: 2,5-Diamino-6-(5'-triphosphoryl-3',4'-trihydroxy-2'-oxopentyl)-amino-4-oxopyrimidine => 7,8-Dihydroneopterin 3'-triphosphate. 7,8-Dihydroneopterin 3'-triphosphate + H2O <=> 2,5-Diamino-6-(5'-triphosphoryl-3',4'-trihydroxy-2'-oxopentyl)-amino-4-oxopyrimidine (R04639, EC 3.5.4.16). Catalysed by GTP cyclohydrolase IA: XOO4336; GTP cyclohydrolase IB: XOO2248.
Step 5: 7,8-Dihydroneopterin 3'-triphosphate => Dihydroneopterin phosphate. Reaction R04638. No gene is listed for this step.
Step 6: Dihydroneopterin phosphate => 7,8-Dihydroneopterin. Reaction R04621. No gene is listed for this step.
- Alternative to steps 5-6: 7,8-Dihydroneopterin 3'-triphosphate => 7,8-Dihydroneopterin. 7,8-Dihydroneopterin 3'-triphosphate + 3 H2O <=> 7,8-Dihydroneopterin + 3 Orthophosphate (R04620, EC 3.1.3.1). Catalysed by alkaline phosphatase: XOO3119; alkaline phosphatase D: XOO4290, XOO4291.
Step 7: 7,8-Dihydroneopterin => 6-(Hydroxymethyl)-7,8-dihydropterin. 7,8-Dihydroneopterin <=> Glycolaldehyde + 6-(Hydroxymethyl)-7,8-dihydropterin (R03504, EC 4.1.2.25). Catalysed by 7,8-dihydroneopterin aldolase/epimerase/oxygenase: XOO3900.
Step 8: 6-(Hydroxymethyl)-7,8-dihydropterin => 6-Hydroxymethyl-7,8-dihydropterin diphosphate. ATP + 6-(Hydroxymethyl)-7,8-dihydropterin <=> AMP + 6-Hydroxymethyl-7,8-dihydropterin diphosphate (R03503, EC 2.7.6.3). Catalysed by 2-amino-4-hydroxy-6-hydroxymethyldihydropteridine diphosphokinase: XOO2246, XOO3711.
Step 9: From the product of step 7: 6-(Hydroxymethyl)-7,8-dihydropterin => Dihydropteroate. 6-(Hydroxymethyl)-7,8-dihydropterin + 4-Aminobenzoate <=> Dihydropteroate + H2O (R03066, EC 2.5.1.15). Catalysed by dihydropteroate synthase: XOO2800.
Step 10: From the product of step 8: 6-Hydroxymethyl-7,8-dihydropterin diphosphate => Dihydropteroate. 6-Hydroxymethyl-7,8-dihydropterin diphosphate + 4-Aminobenzoate <=> Diphosphate + Dihydropteroate (R03067, EC 2.5.1.15). Catalysed by dihydropteroate synthase: XOO2800.
Step 11: Dihydropteroate => Dihydrofolate. ATP + Dihydropteroate + L-Glutamate <=> ADP + Orthophosphate + Dihydrofolate (R02237, EC 6.3.2.12, 6.3.2.17). Catalysed by dihydrofolate synthase / folylpolyglutamate synthase: XOO3475.
Step 12: Dihydrofolate <=> Tetrahydrofolate. Tetrahydrofolate + NAD+ <=> Dihydrofolate + NADH + H+ (R00936, EC 1.5.1.3). Catalysed by dihydrofolate reductase: XOO3541. Alternatively: Tetrahydrofolate + NADP+ <=> Dihydrofolate + NADPH + H+ (R00939, EC 1.5.1.3). Catalysed by dihydrofolate reductase: XOO3541.

## Pyrimidine ribonucleotide biosynthesis, UMP => UDP/UTP,CDP/CTP (module M00052, complete in this genome)
Step 1: UMP <=> UDP. ATP + UMP <=> ADP + UDP (R00158, EC 2.7.4.22). Catalysed by uridylate kinase: XOO1864.
Step 2: UDP <=> UTP. ATP + UDP <=> ADP + UTP (R00156, EC 2.7.4.6). Catalysed by nucleoside-diphosphate kinase: XOO2393.
Step 3: UTP => CTP. ATP + UTP + Ammonia <=> ADP + Orthophosphate + CTP (R00571, EC 6.3.4.2). Catalysed by CTP synthase: XOO2817. Alternatively: ATP + UTP + L-Glutamine + H2O <=> ADP + Orthophosphate + CTP + L-Glutamate (R00573, EC 6.3.4.2). Catalysed by CTP synthase: XOO2817.
Step 4: CTP <=> CDP. ATP + CDP <=> ADP + CTP (R00570, EC 2.7.4.6). Catalysed by nucleoside-diphosphate kinase: XOO2393.

## Pantothenate biosynthesis, valine/L-aspartate => pantothenate (module M00119, complete in this genome)
Step 1: L-Valine <=> 3-Methyl-2-oxobutanoic acid. L-Valine + 2-Oxoglutarate <=> 3-Methyl-2-oxobutanoic acid + L-Glutamate (R01214, EC 2.6.1.42). Catalysed by branched-chain amino acid aminotransferase: XOO3425.
Step 2: 3-Methyl-2-oxobutanoic acid => 2-Dehydropantoate. 5,10-Methylenetetrahydrofolate + 3-Methyl-2-oxobutanoic acid + H2O <=> Tetrahydrofolate + 2-Dehydropantoate (R01226, EC 2.1.2.11). Catalysed by 3-methyl-2-oxobutanoate hydroxymethyltransferase: XOO2245.
Step 3: 2-Dehydropantoate => (R)-Pantoate. (R)-Pantoate + NADP+ <=> 2-Dehydropantoate + NADPH + H+ (R02472, EC 1.1.1.169). Catalysed by 2-dehydropantoate 2-reductase: XOO0340.
Step 4: New starting compound: L-Aspartate => beta-Alanine. L-Aspartate <=> beta-Alanine + CO2 (R00489, EC 4.1.1.11). Catalysed by aspartate 1-decarboxylase: XOO2243.
Step 5: (R)-Pantoate + beta-Alanine => Pantothenate. ATP + (R)-Pantoate + beta-Alanine <=> AMP + Diphosphate + Pantothenate (R02473, EC 6.3.2.1). Catalysed by pantoate--beta-alanine ligase: XOO2244.

## Coenzyme A biosynthesis, pantothenate => CoA (module M00120, complete in this genome)
Step 1: Pantothenate => D-4'-Phosphopantothenate. ATP + Pantothenate <=> ADP + D-4'-Phosphopantothenate (R03018, EC 2.7.1.33). Catalysed by type III pantothenate kinase: XOO0391.
Step 2: D-4'-Phosphopantothenate => (R)-4'-Phosphopantothenoyl-L-cysteine. CTP + D-4'-Phosphopantothenate + L-Cysteine <=> CMP + Diphosphate + (R)-4'-Phosphopantothenoyl-L-cysteine (R04231, EC 6.3.2.5). Catalysed by phosphopantothenoylcysteine decarboxylase / phosphopantothenate---cysteine ligase: XOO0463.
Step 3: (R)-4'-Phosphopantothenoyl-L-cysteine => Pantetheine 4'-phosphate. (R)-4'-Phosphopantothenoyl-L-cysteine <=> Pantetheine 4'-phosphate + CO2 (R03269, EC 4.1.1.36). Catalysed by phosphopantothenoylcysteine decarboxylase / phosphopantothenate---cysteine ligase: XOO0463.
Step 4: Pantetheine 4'-phosphate => Dephospho-CoA. ATP + Pantetheine 4'-phosphate <=> Diphosphate + Dephospho-CoA (R03035, EC 2.7.7.3). Catalysed by pantetheine-phosphate adenylyltransferase: XOO2372.
Step 5: Dephospho-CoA => CoA. ATP + Dephospho-CoA <=> ADP + CoA (R00130, EC 2.7.1.24). Catalysed by dephospho-CoA kinase: XOO1465.

## Biotin biosynthesis, pimeloyl-ACP/CoA => biotin (module M00123, complete in this genome)
Step 1: Pimeloyl-[acyl-carrier protein] => 8-Amino-7-oxononanoate. Pimeloyl-[acyl-carrier protein] + L-Alanine <=> 8-Amino-7-oxononanoate + Acyl-carrier protein + CO2 (R10124, EC 2.3.1.47). Catalysed by 8-amino-7-oxononanoate synthase: XOO0420.
Step 2: New starting compound: Pimeloyl-CoA => 8-Amino-7-oxononanoate. Pimeloyl-CoA + L-Alanine <=> 8-Amino-7-oxononanoate + CoA + CO2 (R03210, EC 2.3.1.47). Catalysed by 8-amino-7-oxononanoate synthase: XOO0420.
Step 3: 8-Amino-7-oxononanoate => 7,8-Diaminononanoate. S-Adenosyl-L-methionine + 8-Amino-7-oxononanoate <=> S-Adenosyl-4-methylthio-2-oxobutanoate + 7,8-Diaminononanoate (R03231, EC 2.6.1.62). Catalysed by adenosylmethionine---8-amino-7-oxononanoate aminotransferase: XOO1690.
Step 4: 7,8-Diaminononanoate => Dethiobiotin. ATP + 7,8-Diaminononanoate + CO2 <=> ADP + Orthophosphate + Dethiobiotin (R03182, EC 6.3.3.3). Catalysed by dethiobiotin synthetase: XOO0697.
Step 5: Dethiobiotin => Biotin. Dethiobiotin + Sulfur donor + 2 S-Adenosyl-L-methionine + 2 e- + 2 H+ <=> Biotin + 2 L-Methionine + 2 5'-Deoxyadenosine (R01078, EC 2.8.1.6). Catalysed by biotin synthase: XOO0419.

## Molybdenum cofactor biosynthesis, GTP => molybdenum cofactor (module M00880, complete in this genome)
Step 1: GTP => (8S)-3',8-Cyclo-7,8-dihydroguanosine 5'-triphosphate. GTP + S-Adenosyl-L-methionine + Reduced acceptor <=> (8S)-3',8-Cyclo-7,8-dihydroguanosine 5'-triphosphate + 5'-Deoxyadenosine + L-Methionine + Acceptor (R09394, EC 4.1.99.22). Catalysed by GTP 3',8-cyclase: XOO0959.
Step 2: (8S)-3',8-Cyclo-7,8-dihydroguanosine 5'-triphosphate => Precursor Z. (8S)-3',8-Cyclo-7,8-dihydroguanosine 5'-triphosphate + H2O <=> Precursor Z + Diphosphate (R11372, EC 4.6.1.17). Catalysed by cyclic pyranopterin monophosphate synthase: XOO0961.
Step 3: Precursor Z => Molybdopterin. Precursor Z + 2 Thiocarboxy-[sulfur-carrier protein] <=> Molybdopterin + 2 Sulfur-carrier protein (R09395, EC 2.8.1.12). Catalysed by molybdopterin synthase catalytic subunit: XOO0963.
Step 4: Molybdopterin => Adenylated molybdopterin. ATP + Molybdopterin <=> Diphosphate + Adenylated molybdopterin (R09726, EC 2.7.7.75). Catalysed by molybdopterin adenylyltransferase: XOO3412.
Step 5: Adenylated molybdopterin => Molybdoenzyme molybdenum cofactor. Adenylated molybdopterin + Molybdate <=> Molybdoenzyme molybdenum cofactor + AMP + H2O (R09735, EC 2.10.1.1). Catalysed by molybdopterin molybdotransferase: XOO2386, XOO2952.

## Adenine ribonucleotide biosynthesis, IMP => ADP,ATP (module M00049, complete in this genome)
Step 1: IMP => N6-(1,2-Dicarboxyethyl)-AMP. GTP + IMP + L-Aspartate <=> GDP + Orthophosphate + N6-(1,2-Dicarboxyethyl)-AMP (R01135, EC 6.3.4.4). Catalysed by adenylosuccinate synthase: XOO0840.
Step 2: N6-(1,2-Dicarboxyethyl)-AMP => AMP. N6-(1,2-Dicarboxyethyl)-AMP <=> Fumarate + AMP (R01083, EC 4.3.2.2). Catalysed by adenylosuccinate lyase: XOO1930.
Step 3: AMP => ADP. ATP + AMP <=> 2 ADP (R00127, EC 2.7.4.3). Catalysed by adenylate kinase: XOO0879.
Step 4: ADP => ATP. ATP + NDP <=> ADP + Nucleoside triphosphate (R00331, EC 2.7.4.6). Catalysed by nucleoside-diphosphate kinase: XOO2393.

## Lipoic acid biosynthesis, plants and bacteria, octanoyl-ACP => dihydrolipoyl-E2/H (module M00881, complete in this genome)
Step 1: Octanoyl-[acp] => [Lipoyl-carrier protein E2]-N6-octanoyl-L-lysine. Octanoyl-[acp] + Lipoyl-carrier protein E2 <=> [Lipoyl-carrier protein E2]-N6-octanoyl-L-lysine + Acyl-carrier protein (R12427, EC 2.3.1.181). Catalysed by lipoyl(octanoyl) transferase: XOO3731.
Step 2: [Lipoyl-carrier protein E2]-N6-octanoyl-L-lysine => Enzyme N6-(dihydrolipoyl)lysine. [Lipoyl-carrier protein E2]-N6-octanoyl-L-lysine + [Fe-S] cluster scaffold protein carrying a [4Fe-4S]2+ cluster + 2 S-Adenosyl-L-methionine + 2 Reduced [2Fe-2S] ferredoxin + 8 H+ <=> Enzyme N6-(dihydrolipoyl)lysine + [Fe-S] cluster scaffold protein + 2 Hydrogen sulfide + 4 Fe2+ + 2 L-Methionine + 2 5'-Deoxyadenosine + 2 Oxidized [2Fe-2S] ferredoxin (R12423, EC 2.8.1.8). Catalysed by lipoyl synthase: XOO3730.
Step 3: From the substrate of step 1: Octanoyl-[acp] => [Glycine cleavage system H]-N6-octanoyl-L-lysine. Octanoyl-[acp] + Glycine cleavage system H <=> [Glycine cleavage system H]-N6-octanoyl-L-lysine + Acyl-carrier protein (R12428, EC 2.3.1.181). Catalysed by lipoyl(octanoyl) transferase: XOO3731.
Step 4: [Glycine cleavage system H]-N6-octanoyl-L-lysine => Dihydrolipoylprotein. [Glycine cleavage system H]-N6-octanoyl-L-lysine + [Fe-S] cluster scaffold protein carrying a [4Fe-4S]2+ cluster + 2 S-Adenosyl-L-methionine + 2 Reduced [2Fe-2S] ferredoxin + 8 H+ <=> Dihydrolipoylprotein + [Fe-S] cluster scaffold protein + 2 Hydrogen sulfide + 4 Fe2+ + 2 L-Methionine + 2 5'-Deoxyadenosine + 2 Oxidized [2Fe-2S] ferredoxin (R12424, EC 2.8.1.8). Catalysed by lipoyl synthase: XOO3730.

## Glutathione biosynthesis, glutamate => glutathione (module M00118, complete in this genome)
Step 1: L-Glutamate => gamma-L-Glutamyl-L-cysteine. ATP + L-Glutamate + L-Cysteine <=> ADP + Orthophosphate + gamma-L-Glutamyl-L-cysteine (R00894, EC 6.3.2.2). Catalysed by glutamate---cysteine ligase: XOO3656, XOO3659.
Step 2: gamma-L-Glutamyl-L-cysteine => Glutathione. ATP + gamma-L-Glutamyl-L-cysteine + Glycine <=> ADP + Orthophosphate + Glutathione (R00497, EC 6.3.2.3). Catalysed by glutathione synthase: XOO1646.

## Pimeloyl-ACP biosynthesis, BioC-BioH pathway, malonyl-ACP => pimeloyl-ACP (module M00572, partly present)
Step 1: Malonyl-[acyl-carrier protein] => Malonyl-[acp] methyl ester. S-Adenosyl-L-methionine + Malonyl-[acyl-carrier protein] <=> S-Adenosyl-L-homocysteine + Malonyl-[acp] methyl ester (R09543, EC 2.1.1.197). Catalysed by malonyl-CoA O-methyltransferase: XOO0213, XOO2838.
Step 2: Malonyl-[acp] methyl ester => 3-Ketoglutaryl-[acp] methyl ester. Malonyl-[acp] methyl ester + Malonyl-[acyl-carrier protein] <=> 3-Ketoglutaryl-[acp] methyl ester + CO2 + Acyl-carrier protein (R10115, EC 2.3.1.179, 2.3.1.41). Catalysed by 3-oxoacyl-[acyl-carrier-protein] synthase I: XOO0427, XOO0691; 3-oxoacyl-[acyl-carrier-protein] synthase II: XOO0808.
Step 3: 3-Ketoglutaryl-[acp] methyl ester => 3-Hydroxyglutaryl-[acp] methyl ester. 3-Ketoglutaryl-[acp] methyl ester + NADPH + H+ <=> 3-Hydroxyglutaryl-[acp] methyl ester + NADP+ (R10116, EC 1.1.1.100). Catalysed by 3-oxoacyl-[acyl-carrier protein] reductase: XOO0214, XOO0422, XOO0806.
Step 4: 3-Hydroxyglutaryl-[acp] methyl ester => Enoylglutaryl-[acp] methyl ester. 3-Hydroxyglutaryl-[acp] methyl ester <=> Enoylglutaryl-[acp] methyl ester + H2O (R10117, EC 4.2.1.59). Catalysed by 3-hydroxyacyl-[acyl-carrier-protein] dehydratase: XOO1856.
Step 5: Enoylglutaryl-[acp] methyl ester => Glutaryl-[acp] methyl ester. Reaction R10118. No gene is listed for this step.
Step 6: Glutaryl-[acp] methyl ester => 3-Ketopimeloyl-[acp] methyl ester. Glutaryl-[acp] methyl ester + Malonyl-[acyl-carrier protein] <=> 3-Ketopimeloyl-[acp] methyl ester + CO2 + Acyl-carrier protein (R10119, EC 2.3.1.179, 2.3.1.41). Catalysed by 3-oxoacyl-[acyl-carrier-protein] synthase I: XOO0427, XOO0691; 3-oxoacyl-[acyl-carrier-protein] synthase II: XOO0808.
Step 7: 3-Ketopimeloyl-[acp] methyl ester => 3-Hydroxypimeloyl-[acp] methyl ester. 3-Ketopimeloyl-[acp] methyl ester + NADPH + H+ <=> 3-Hydroxypimeloyl-[acp] methyl ester + NADP+ (R10120, EC 1.1.1.100). Catalysed by 3-oxoacyl-[acyl-carrier protein] reductase: XOO0214, XOO0422, XOO0806.
Step 8: 3-Hydroxypimeloyl-[acp] methyl ester => Enoylpimeloyl-[acp] methyl ester. 3-Hydroxypimeloyl-[acp] methyl ester <=> Enoylpimeloyl-[acp] methyl ester + H2O (R10121, EC 4.2.1.59). Catalysed by 3-hydroxyacyl-[acyl-carrier-protein] dehydratase: XOO1856.
Step 9: Enoylpimeloyl-[acp] methyl ester => Pimeloyl-[acyl-carrier protein] methyl ester. Reaction R10122. No gene is listed for this step.
Step 10: Pimeloyl-[acyl-carrier protein] methyl ester => Pimeloyl-[acyl-carrier protein]. Pimeloyl-[acyl-carrier protein] methyl ester + H2O <=> Pimeloyl-[acyl-carrier protein] + Methanol (R09725, EC 3.1.1.85). Catalysed by pimeloyl-[acyl-carrier protein] methyl ester esterase: XOO0215.
